One subsystem of AGORA2 Enterococcus faecalis CH188, a genome-scale metabolic model of Enterococcus faecalis CH188, version 2.01: 5 reactions and 5 genes.

1. 2-Hydroxy-3-oxoadipate glyoxylate-lyase (carboxylating)
   2-Hydroxy-3-oxoadipate + Carbon dioxide <-> 2-Oxoglutarate + glyoxylate + proton  (cytosol)
   Genes: EFNG_RS06910

2. Glyoxylate Oxidase
   glyoxylate + Water + Nicotinamide adenine dinucleotide -> 2 proton + Nicotinamide adenine dinucleotide - reduced + oxalate(2-)  (cytosol)
   Genes: WP_002379908.1

3. Phosphoglycolate Phosphatase, EC 3.1.3.18
   2-phosphonatoglycolate(3-) + Water -> glycolate + hydrogenphosphate  (cytosol)
   Genes: EFNG_RS17930

4. tartronate semialdehyde reductase irreversible
   2-Hydroxy-3-oxopropanoate + proton + Nicotinamide adenine dinucleotide - reduced -> D-glycerate + Nicotinamide adenine dinucleotide  (cytosol)
   Genes: (WP_002356274.1 or EFNG_RS17805) or (WP_002356274.1 or EFNG_RS17805)

5. tartronate semialdehyde reductase, NADP, EC 1.1.1.60
   2-Hydroxy-3-oxopropanoate + proton + Nicotinamide adenine dinucleotide phosphate - reduced <-> D-glycerate + Nicotinamide adenine dinucleotide phosphate  (cytosol)
   Genes: (WP_002356274.1 or EFNG_RS17805) or (WP_002356274.1 or EFNG_RS17805)

Subsystem: Glyoxylate and dicarboxylate metabolism